One subsystem of Model Exported from COBRA Toolbox (emilpaulitz/PCM), a genome-scale metabolic model of an organism or community that the file does not name: 58 reactions and 27 genes.

1. coproporphyrinogen III oxidase d0, EC 1.3.3.3
   O2, oxygen + 2 H+, proton + Coproporphyrinogen_III -> 2 H2O, water + Protoporphyrinogen_IX + 2 CO2, carbon dioxide  (chloroplast)
   Genes: ATZin9_1G12160

2. Mg-protoporphyrin IX magnesio-lyase d0, EC 6.6.1.1
   H2O, water + Adenosine 5-triphosphate + Magnesium_cation + Protoporphyrin -> Adenosine 5-diphosphate + Orthophosphate + 3 H+, proton + Magnesium_protoporphyrin  (chloroplast)
   Genes: ATZin9_1G17360 and ATZin9_4G26400 and ATZin9_5G21440

3. Mg-protoporphyrin_IX_magnesio-lyase_d0 (reversible), EC 6.6.1.1
   Adenosine 5-diphosphate + Orthophosphate + 3 H+, proton + Magnesium_protoporphyrin -> H2O, water + Adenosine 5-triphosphate + Magnesium_cation + Protoporphyrin  (chloroplast)
   Genes: ATZin9_1G17360 and ATZin9_4G26400 and ATZin9_5G21440

4. Mg-protoporphyrin IX magnesio-lyase d0, EC 6.6.1.1
   H2O, water + Adenosine 5-triphosphate + Magnesium_cation + Protoporphyrin -> Adenosine 5-diphosphate + Orthophosphate + 3 H+, proton + Magnesium_protoporphyrin  (chloroplast)
   Genes: ATZin9_1G17360 and ATZin9_5G21440 and ATZin9_5G44690

5. Mg-protoporphyrin_IX_magnesio-lyase_d0 (reversible), EC 6.6.1.1
   Adenosine 5-diphosphate + Orthophosphate + 3 H+, proton + Magnesium_protoporphyrin -> H2O, water + Adenosine 5-triphosphate + Magnesium_cation + Protoporphyrin  (chloroplast)
   Genes: ATZin9_1G17360 and ATZin9_5G21440 and ATZin9_5G44690

6. Fe(II):oxygen oxidoreductase; (reversible)
   2 H2O, water + 4 Fe3+ -> O2, oxygen + 4 H+, proton + 4 Fe2+  (chloroplast)
   Genes: ATZin9_2G40360

7. magnesium-protoporphyrin IX monomethyl ester (oxidative) cyclase, EC 1.14.13.81
   NADPH + O2, oxygen + H+, proton + Magnesium protoporphyrin monomethyl ester -> H2O, water + NADP+ + 13(1)-Hydroxy-magnesium-protoporphyrin IX 13-monomethyl ester  (chloroplast)
   Genes: ATZin9_3G52080

8. Fe(II):oxygen oxidoreductase; (reversible)
   2 H2O, water + 4 Fe3+ -> O2, oxygen + 4 H+, proton + 4 Fe2+  (chloroplast)
   Genes: ATZin9_3G19930

9. magnesium-protoporphyrin IX monomethyl ester (oxidative) cyclase, EC 1.14.13.81
   NADPH + O2, oxygen + H+, proton + 13(1)-Hydroxy-magnesium-protoporphyrin IX 13-monomethyl ester -> 2 H2O, water + NADP+ + 13(1)-Oxo-magnesium-protoporphyrin IX 13-monomethyl ester  (chloroplast)
   Genes: ATZin9_3G52080

10. Fe(II):oxygen oxidoreductase; (reversible)
   2 H2O, water + 4 Fe3+ -> O2, oxygen + 4 H+, proton + 4 Fe2+  (chloroplast)
   Genes: ATZin9_3G51300

11. magnesium-protoporphyrin IX monomethyl ester (oxidative) cyclase, EC 1.14.13.81
   NADPH + O2, oxygen + 13(1)-Oxo-magnesium-protoporphyrin IX 13-monomethyl ester -> 2 H2O, water + NADP+ + Divinylprotochlorophyllide  (chloroplast)
   Genes: ATZin9_3G52080

12. Fe(II):oxygen oxidoreductase; (reversible)
   2 H2O, water + 4 Fe3+ -> O2, oxygen + 4 H+, proton + 4 Fe2+  (chloroplast)
   Genes: ATZin9_5G10600

13. Fe(II):oxygen oxidoreductase;
   O2, oxygen + 4 H+, proton + 4 Fe2+ -> 2 H2O, water + 4 Fe3+  (chloroplast)
   Genes: ATZin9_2G40360

14. uroporphyrinogen I synthetase d0, EC 2.5.1.61
   H2O, water + 4 Porphobilinogen -> Hydroxymethylbilane + 4 Ammonia  (chloroplast)
   Genes: ATZin9_5G16980

15. URO-synthase_d0, EC 4.2.1.75
   Hydroxymethylbilane -> H2O, water + Uroporphyrinogen_III  (chloroplast)
   Genes: ATZin9_2G27070

16. URO-synthase_d0 (reversible), EC 4.2.1.75
   H2O, water + Uroporphyrinogen_III -> Hydroxymethylbilane  (chloroplast)
   Genes: ATZin9_2G27070

17. uroporphyrinogen III decarboxylase d0, EC 4.1.1.37
   4 H+, proton + Uroporphyrinogen_III -> Coproporphyrinogen_III + 4 CO2, carbon dioxide  (chloroplast)
   Genes: ATZin9_2G40570

18. uroporphyrinogen III decarboxylase d0, EC 4.1.1.37
   4 H+, proton + Uroporphyrinogen_III -> Coproporphyrinogen_III + 4 CO2, carbon dioxide  (chloroplast)
   Genes: ATZin9_3G24010

19. Fe(II):oxygen oxidoreductase;
   O2, oxygen + 4 H+, proton + 4 Fe2+ -> 2 H2O, water + 4 Fe3+  (chloroplast)
   Genes: ATZin9_3G19930

20. Fe(II):oxygen oxidoreductase;
   O2, oxygen + 4 H+, proton + 4 Fe2+ -> 2 H2O, water + 4 Fe3+  (chloroplast)
   Genes: ATZin9_3G51300

21. Fe(II):oxygen oxidoreductase;
   O2, oxygen + 4 H+, proton + 4 Fe2+ -> 2 H2O, water + 4 Fe3+  (chloroplast)
   Genes: ATZin9_5G10600

22. protoporphyrinogen-IX:oxygen oxidoreductase, EC 1.3.3.4
   3 O2, oxygen + Protoporphyrinogen_IX -> 3 Hydrogen peroxide + Protoporphyrin  (chloroplast)
   Genes: ATZin9_4G12500

23. protoheme ferro-lyase (protoporphyrin-forming)
   Protoporphyrin + Fe2+ -> Heme + 2 H+, proton  (chloroplast)
   Genes: ATZin9_5G32530

24. protoheme ferro-lyase (protoporphyrin-forming) (reversible)
   Heme + 2 H+, proton -> Protoporphyrin + Fe2+  (chloroplast)
   Genes: ATZin9_5G32530

25. chlorophyllide_b_reductase_d0 (reversible), EC 1.1.1.294
   NADH + H+, proton + Chlorophyllide_b -> 7(1)-Hydroxychlorophyllide_a + NAD+  (chloroplast)
   Genes: ATZin9_5G13700

26. chlorophyllide b reductase d0, EC 1.1.1.294
   7(1)-Hydroxychlorophyllide_a + NAD+ -> NADH + H+, proton + Chlorophyllide_b  (chloroplast)
   Genes: ATZin9_5G13700

27. chlorophyllide_b_reductase_d0 (reversible), EC 1.1.1.294
   NADPH + H+, proton + Chlorophyllide_b -> NADP+ + 7(1)-Hydroxychlorophyllide_a  (chloroplast)
   Genes: ATZin9_5G13700

28. chlorophyllide b reductase d0, EC 1.1.1.294
   NADP+ + 7(1)-Hydroxychlorophyllide_a -> NADPH + H+, proton + Chlorophyllide_b  (chloroplast)
   Genes: ATZin9_5G13700

29. chlorophyll synthase, EC 2.5.1.62
   H+, proton + Chlorophyllide a + [PR010401] Phytyl_diphosphate -> Diphosphate, Pyrophosphate + [PR010401] Chlorophyll_a  (chloroplast)
   Genes: ATZin9_3G47150

30. chlorophyll synthase (reversible), EC 2.5.1.62
   Diphosphate, Pyrophosphate + [PR010401] Chlorophyll_a -> H+, proton + Chlorophyllide a + [PR010401] Phytyl_diphosphate  (chloroplast)
   Genes: ATZin9_3G47150

31. chlorophyll synthase, EC 2.5.1.62
   2 H+, proton + [PR010401] Phytyl_diphosphate + Chlorophyllide_b -> Diphosphate, Pyrophosphate + [PR010401] Chlorophyll_b  (chloroplast)
   Genes: ATZin9_3G47150

32. chlorophyll synthase (reversible), EC 2.5.1.62
   Diphosphate, Pyrophosphate + [PR010401] Chlorophyll_b -> 2 H+, proton + [PR010401] Phytyl_diphosphate + Chlorophyllide_b  (chloroplast)
   Genes: ATZin9_3G47150

33. Chlorophyllide-a:NADP+ 7,8-oxidoreductase (reversible), EC 1.3.1.33
   NADPH + H+, proton + Protochlorophyllide -> NADP+ + Chlorophyllide a  (chloroplast)
   Genes: ATZin9_4G34910

34. Chlorophyllide-a:NADP+ 7,8-oxidoreductase, EC 1.3.1.33
   NADP+ + Chlorophyllide a -> NADPH + H+, proton + Protochlorophyllide  (chloroplast)
   Genes: ATZin9_4G34910

35. Chlorophyllide-a:NADP+ 7,8-oxidoreductase (reversible), EC 1.3.1.33
   NADPH + H+, proton + Protochlorophyllide -> NADP+ + Chlorophyllide a  (chloroplast)
   Genes: ATZin9_5G52680

36. Chlorophyllide-a:NADP+ 7,8-oxidoreductase, EC 1.3.1.33
   NADP+ + Chlorophyllide a -> NADPH + H+, proton + Protochlorophyllide  (chloroplast)
   Genes: ATZin9_5G52680

37. L-glutamate-semialdehyde: NADP+ oxidoreductase(L-glutamyl-tRNA(Glu)-forming), EC 1.2.1.70
   NADPH + H+, proton + L-Glutamyl-tRNA(Glu) -> NADP+ + S-4-Amino-5-oxopentanoate + tRNA(Glu)  (chloroplast)
   Genes: ATZin9_2G31280

38. (S)-4-Amino-5-oxopentanoate 4,5-aminomutase, EC 5.4.3.8
   S-4-Amino-5-oxopentanoate -> 5-Aminolevulinate  (chloroplast)
   Genes: ATZin9_3G44250

39. porphobilinogen synthase, EC 4.2.1.24
   2 5-Aminolevulinate -> 2 H2O, water + H+, proton + Porphobilinogen  (chloroplast)
   Genes: ATZin9_1G61900

40. chlorophyllide-a:NADP+ oxidoreductase (reversible), EC 1.3.1.75
   NADP+ + H+, proton + Chlorophyllide a -> NADPH + Divinyl chlorophyllide a  (chloroplast)
   Genes: ATZin9_5G26220

41. chlorophyllide-a:NADP+ oxidoreductase, EC 1.3.1.75
   NADPH + Divinyl chlorophyllide a -> NADP+ + H+, proton + Chlorophyllide a  (chloroplast)
   Genes: ATZin9_5G26220

42. chlorophyllide-a:NADP+ 7,8-oxidoreductase (reversible), EC 1.3.1.33
   NADPH + 3 H+, proton + Divinylprotochlorophyllide -> NADP+ + Divinyl chlorophyllide a  (chloroplast)
   Genes: ATZin9_4G34910

43. chlorophyllide-a:NADP+ 7,8-oxidoreductase, EC 1.3.1.33
   NADP+ + Divinyl chlorophyllide a -> NADPH + 3 H+, proton + Divinylprotochlorophyllide  (chloroplast)
   Genes: ATZin9_4G34910

44. chlorophyllide-a:NADP+ 7,8-oxidoreductase (reversible), EC 1.3.1.33
   NADPH + 3 H+, proton + Divinylprotochlorophyllide -> NADP+ + Divinyl chlorophyllide a  (chloroplast)
   Genes: ATZin9_5G52680

45. chlorophyllide-a:NADP+ 7,8-oxidoreductase, EC 1.3.1.33
   NADP+ + Divinyl chlorophyllide a -> NADPH + 3 H+, proton + Divinylprotochlorophyllide  (chloroplast)
   Genes: ATZin9_5G52680

46. chlorophyllide-a:NADP+ oxidoreductase, EC 1.3.1.75
   NADPH + H+, proton + Divinylprotochlorophyllide -> NADP+ + Protochlorophyllide  (chloroplast)
   Genes: ATZin9_5G26220

47. chlorophyllide-a,NADPH:oxygen 7(1)-oxidoreductase (hydroxylating), EC 1.14.13.122
   NADPH + O2, oxygen + H+, proton + Chlorophyllide a -> H2O, water + NADP+ + 7(1)-Hydroxychlorophyllide_a  (chloroplast)
   Genes: ATZin9_1G42310

48. 7(1)-hydroxychlorophyllide-a,NADPH:oxygen 7(1)-oxidoreductase, EC 1.14.13.122
   NADPH + O2, oxygen + H+, proton + 7(1)-Hydroxychlorophyllide_a -> 2 H2O, water + NADP+ + Chlorophyllide_b  (chloroplast)
   Genes: ATZin9_1G42310

49. chlorophyllide-a oxygenase, EC 1.14.13.122
   2 NADPH + 2 O2, oxygen + 2 H+, proton + Chlorophyllide a -> 3 H2O, water + 2 NADP+ + Chlorophyllide_b  (chloroplast)
   Genes: ATZin9_1G42310

50. (S)-4-Amino-5-oxopentanoate 4,5-aminomutase, EC 5.4.3.8
   S-4-Amino-5-oxopentanoate -> 5-Aminolevulinate  (chloroplast)
   Genes: ATZin9_5G61620

51. L-glutamate-semialdehyde: NADP+ oxidoreductase(L-glutamyl-tRNA(Glu)-forming) (reversible), EC 1.2.1.70
   NADP+ + S-4-Amino-5-oxopentanoate + tRNA(Glu) -> NADPH + H+, proton + L-Glutamyl-tRNA(Glu)  (chloroplast)
   Genes: ATZin9_2G31280

52. glutamate-tRNA synthetase, EC 6.1.1.17
   Adenosine 5-triphosphate + Glutamate + tRNA(Glu) -> Adenosine 5-monophosphate + Diphosphate, Pyrophosphate + L-Glutamyl-tRNA(Glu)  (chloroplast)

53. chlorophyllide_b_reductase_d0 (reversible), EC 1.1.1.294
   NADH + [PR010401] Chlorophyll_b -> 7(1)-Hydroxychlorophyll_a + NAD+  (chloroplast)
   Genes: ATZin9_5G13700

54. chlorophyllide b reductase d0, EC 1.1.1.294
   7(1)-Hydroxychlorophyll_a + NAD+ -> NADH + [PR010401] Chlorophyll_b  (chloroplast)
   Genes: ATZin9_5G13700

55. chlorophyllide_b_reductase_d0 (reversible), EC 1.1.1.294
   NADPH + [PR010401] Chlorophyll_b -> NADP+ + 7(1)-Hydroxychlorophyll_a  (chloroplast)
   Genes: ATZin9_5G13700

56. chlorophyllide b reductase d0, EC 1.1.1.294
   NADP+ + 7(1)-Hydroxychlorophyll_a -> NADPH + [PR010401] Chlorophyll_b  (chloroplast)
   Genes: ATZin9_5G13700

57. S-adenosyl-L-methionine:magnesium-protoporphyrin-IX O-methyltransferase, EC 2.1.1.11
   Magnesium_protoporphyrin + S-Adenosylmethionine -> Magnesium protoporphyrin monomethyl ester + Adenosylhomocysteine  (chloroplast)
   Genes: ATZin9_4G32480

58. S-adenosyl-L-methionine:magnesium-protoporphyrin-IX O-methyltransferase (reversible), EC 2.1.1.11
   Magnesium protoporphyrin monomethyl ester + Adenosylhomocysteine -> Magnesium_protoporphyrin + S-Adenosylmethionine  (chloroplast)
   Genes: ATZin9_4G32480

Genes: ATZin9_1G12160, ATZin9_5G13700, ATZin9_3G47150, ATZin9_1G17360, ATZin9_4G26400, ATZin9_5G21440, ATZin9_5G44690, ATZin9_3G52080, ATZin9_1G61900, ATZin9_2G40360, ATZin9_3G19930, ATZin9_3G51300, ATZin9_5G10600, ATZin9_5G32530, ATZin9_3G44250, ATZin9_5G61620, ATZin9_4G12500, ATZin9_4G34910, ATZin9_5G52680, ATZin9_2G31280, ATZin9_4G32480, ATZin9_5G26220, ATZin9_1G42310, ATZin9_5G16980, ATZin9_2G40570, ATZin9_3G24010, ATZin9_2G27070

Subsystem: porphyrin and chlorophyll metabolism